# De Novo Triacylglycerol Biosynthesis TG(15:0/15:0/24:1(15Z)) (SMP0064770, PW065780)

Organism: Mus musculus
Category: Metabolic

## Description
A triglyceride (TG, triacylglycerol, TAG, or triacylglyceride) is an ester derived from glycerol and three fatty acids. Triglycerides are the main constituents of body fat in humans and other animals, as well as vegetable fat. They are also present in the blood to enable the bidirectional transference of adipose fat and blood glucose from the liver, and are a major component of human skin oils (Wikipedia). De novo biosynthesis of triglycerides is also known as the phosphatidic acid pathway, and it is mainly associated with the liver and adipose tissue. All membrane-localized enzymes are coloured dark green in the image. First, dihydroxyacetone phosphate (or glycerone phosphate) from glycolysis is used by the cytosolic enzyme glycerol-3-phosphate dehydrogenase [NAD(+)] to synthesize sn-glycerol 3-phosphate. Second, the mitochondrial outer membrane enzyme glycerol-3-phosphate acyltransferase esterifies an acyl-group to the sn-1 position of sn-glycerol 3-phosphate to form 1-acyl-sn-glycerol 3-phosphate (lysophosphatidic acid or LPA). The next three steps are localized to the endoplasmic reticulum membrane. The enzyme 1-acyl-sn-glycerol-3-phosphate acyltransferase converts LPA into phosphatidic acid (1,2-diacyl-sn-glycerol 3-phosphate) by esterifying an acyl-group to the sn-2 position of the glycerol backbone. Next, magnesium-dependent phosphatidate phosphatase catalyzes the conversion of phosphatidic acid into diacylglycerol. Last, the enzyme diacylglycerol O-acyltransferase synthesizes triacylglycerol from diacylglycerol and a fatty acyl-CoA.

## Steps
1. NADH + Dihydroxyacetone phosphate + Hydrogen Ion => NAD + Glycerol 3-phosphate; catalyst: Glycerol-3-phosphate dehydrogenase [NAD(+)], cytoplasmic (Gpd1)
2. Pentadecanoyl-CoA + Glycerol 3-phosphate => Coenzyme A + LPA(15:0/0:0); catalyst: Glycerol-3-phosphate acyltransferase 1, mitochondrial (Gpam)
3. Transport: LPA(15:0/0:0) [Mitochondrial Outer Membrane] => LPA(15:0/0:0) [Endoplasmic Reticulum Membrane]
4. Pentadecanoyl-CoA + LPA(15:0/0:0) => Coenzyme A + PA(15:0/15:0); catalyst: 1-acyl-sn-glycerol-3-phosphate acyltransferase beta (Agpat2)
5. Water + PA(15:0/15:0) => Phosphate + DG(15:0/15:0/0:0); catalyst: Phosphatidate phosphatase LPIN1 (Lpin1)
6. Nervonoyl-CoA + DG(15:0/15:0/0:0) => Coenzyme A + TG(15:0/15:0/24:1(15Z)); catalyst: Diacylglycerol O-acyltransferase 1 (Dgat1)

## Linked pathways
Glycolysis via Dihydroxyacetone phosphate

## Proteins
Diacylglycerol O-acyltransferase 1 (Dgat1, Q9Z2A7); Glycerol-3-phosphate acyltransferase 1, mitochondrial (Gpam, Q61586); Phosphatidate phosphatase LPIN1 (Lpin1, Q91ZP3); 1-acyl-sn-glycerol-3-phosphate acyltransferase beta (Agpat2, Q8K3K7); Glycerol-3-phosphate dehydrogenase [NAD(+)], cytoplasmic (Gpd1, P13707)

## Metabolites
Coenzyme A; DG(15:0/15:0/0:0); Dihydroxyacetone phosphate; Glycerol 3-phosphate; Hydrogen Ion; LPA(15:0/0:0); NAD; NADH; Nervonoyl-CoA; PA(15:0/15:0); Pentadecanoyl-CoA; Phosphate; TG(15:0/15:0/24:1(15Z)); Water